Lactobacillus reuteri strain TMW1.112 (Tjmoutinho/Lactobacillus): Lysine biosynthesis
Organism: Limosilactobacillus reuteri
7 reactions and 4 genes.
The model file names no subsystems; reactions are grouped by the subsystem or pathway that their identifiers have in BiGG, VMH, KEGG or MetaCyc, so a group may be only a fragment of its pathway.

- H2O + N-acetyl-LL-2,6-diaminopimelate ⇌ Acetate + LL-2,6-Diaminopimelate in the cytosol. N6-Acetyl-LL-2,6-diaminoheptanedioate amidohydrolase (EC 3.5.1.47), encoded by 1598__SBML_DOT\SBML_DOT__peg_._832.
- LL-2,6-Diaminopimelate ⇌ meso-2,6-Diaminopimelate in the cytosol. LL-2,6-Diaminoheptanedioate 2-epimerase (EC 5.1.1.7), encoded by 1598__SBML_DOT\SBML_DOT__peg_._828.
- H+ + meso-2,6-Diaminopimelate ⇌ CO2 + L-Lysine in the cytosol. meso-2,6-diaminoheptanedioate carboxy-lyase (L-lysine-forming) (EC 4.1.1.20), encoded by 1598__SBML_DOT\SBML_DOT__peg_._830.
- ATP + meso-2,6-Diaminopimelate + UDP-N-acetylmuramoyl-L-alanyl-D-glutamate → ADP + Phosphate + H+ + UDP-N-acetylmuramoyl-L-alanyl-D-gamma-glutamyl-meso-2-6-diaminopimelate in the cytosol. UDP-N-acetylmuramoyl-L-alanyl-D-glutamate:(L)-meso-2,6-diaminoheptanedioate gamma-ligase (ADP-forming) (EC 6.3.2.13), no gene assigned.
- ATP + Ala-Ala + UDP-N-acetylmuramoyl-L-alanyl-D-gamma-glutamyl-meso-2-6-diaminopimelate → ADP + Phosphate + H+ + UDP-N-acetylmuramoyl-L-alanyl-D-glutamyl-6-carboxy-L-lysyl-D-alanyl- D-alanine in the cytosol. UDP-N-acetylmuramoyl-L-alanyl-D-glutamyl-meso-2,6-diaminoheptanedioate:D-alanyl-D-alanine ligase(ADP-forming) (EC 6.3.2.10, 6.3.2.15), no gene assigned.
- L-2-Amino-6-oxopimelate → H2O + H+ + tetrahydrodipicolinate in the cytosol. rxn03012 (EC 3.5.99.-), no gene assigned.
- H2O + Acetyl-CoA + tetrahydrodipicolinate ⇌ CoA + L-2-Acetamido-6-oxopimelate in the cytosol. Acetyl-CoA:L-2,3,4,5-tetrahydrodipicolinate N2-acetyltransferase (EC 2.3.1.89), encoded by 1598__SBML_DOT\SBML_DOT__peg_._831.